XR_RA (itsamit/BovineGut): genome-scale metabolic model of an organism or community that the file does not name
File XR_RA.sbml in the GitHub repository itsamit/BovineGut.

The model has 2457 reactions, 2561 metabolites and 1153 genes. Metabolites by compartment: c0ra 1204, c0pr 1121, extracellular space 231, cytosol 5.
The model file names no subsystems; reactions are grouped by the subsystem or pathway that their identifiers have in BiGG, VMH, KEGG or MetaCyc, so a group may be only a fragment of its pathway.

Subsystems (reactions, genes):
- Reactions with no subsystem: 774, 447
- Transport: 163, 70
- Exchange and demand reactions: 123, 0
- Purine metabolism: 95, 73
- Pyrimidine metabolism: 76, 76
- Fatty acid biosynthesis: 69, 22
- Porphyrin and chlorophyll metabolism: 61, 26
- Arginine and proline metabolism: 39, 29
- Glycine, serine and threonine metabolism: 39, 44
- Phenylalanine, tyrosine and tryptophan biosynthesis: 37, 32
- Glycolysis / Gluconeogenesis: 35, 40
- Pentose and glucuronate interconversions: 34, 35
- Cysteine and methionine metabolism: 33, 40
- Starch and sucrose metabolism: 29, 49
- Alanine, aspartate and glutamate metabolism: 28, 44
- Nicotinate and nicotinamide metabolism: 28, 33
- Amino sugar and nucleotide sugar metabolism: 27, 34
- Folate biosynthesis: 26, 18
- Histidine metabolism: 26, 24
- Valine, leucine and isoleucine biosynthesis: 26, 10
- Galactose metabolism: 26, 35
- Ubiquinone and other terpenoid-quinone biosynthesis: 26, 16
- Pantothenate and CoA biosynthesis: 25, 20
- Terpenoid backbone biosynthesis: 25, 20
- One carbon pool by folate: 21, 14
- Lipopolysaccharide biosynthesis: 19, 14
- Riboflavin metabolism: 18, 12
- Fructose and mannose metabolism: 18, 23
- Pentose phosphate pathway: 17, 23
- Vitamin B6 metabolism: 16, 11
- Thiamine metabolism: 16, 13
- Lysine biosynthesis: 16, 8
- Citrate cycle (TCA cycle): 15, 8
- Propanoate metabolism: 15, 16
- Peptidoglycan biosynthesis: 14, 11
- Primary bile acid biosynthesis: 14, 11
- Fatty acid elongation: 13, 3
- Glycerophospholipid metabolism: 13, 13
- Valine, leucine and isoleucine degradation: 13, 7
- Glyoxylate and dicarboxylate metabolism: 13, 16
- Streptomycin biosynthesis: 12, 23
- Naphthalene degradation: 12, 5
- Pyruvate metabolism: 11, 19
- Glutathione metabolism: 10, 12
- beta-Alanine metabolism: 10, 12
- Biosynthesis of unsaturated fatty acids: 10, 1
- Taurine and hypotaurine metabolism: 8, 9
- Phenylalanine metabolism: 8, 10
- Atrazine degradation: 8, 5
- D-Glutamine and D-glutamate metabolism: 8, 6
- Inositol phosphate metabolism: 8, 9
- Sphingolipid metabolism: 7, 31
- Methane metabolism: 7, 13
- Ascorbate and aldarate metabolism: 7, 12
- Geraniol degradation: 7, 3
- Retinol metabolism: 7, 5
- Anthocyanin biosynthesis: 6, 3
- Carbon fixation in photosynthetic organisms: 6, 7
- Butanoate metabolism: 6, 13
- Lysine degradation: 5, 4
- Limonene and pinene degradation: 5, 3
- Drug metabolism - other enzymes: 5, 7
- Polycyclic aromatic hydrocarbon degradation: 5, 3
- Aminobenzoate degradation: 5, 6
- Biosynthesis of 12-, 14- and 16-membered macrolides: 4, 2
- Arachidonic acid metabolism: 4, 4
- Ether lipid metabolism: 4, 3
- Cyanoamino acid metabolism: 4, 4
- superpathway of chorismate metabolism: 4, 2
- Tryptophan metabolism: 4, 2
- D-Alanine metabolism: 4, 2
- Zeatin biosynthesis: 4, 2
- long-chain fatty acid activation: 4, 8
- alpha-Linolenic acid metabolism: 3, 1
- Fatty Acid Degradation: 3, 5
- Xylene degradation: 3, 2
- Nitrogen metabolism: 3, 2
- Drug metabolism - cytochrome P450: 3, 3
- sophoraflavanone G biosynthesis: 3, 4
- Glycosphingolipid biosynthesis - ganglio series: 3, 17
- Benzoate degradation: 3, 2
- Tyrosine metabolism: 3, 4
- Steroid biosynthesis: 3, 1
- 6-hydroxymethyl-dihydropterin diphosphate biosynthesis II (Methanocaldococcus): 3, 0
- S-adenosyl-L-methionine cycle I: 2, 2
- superpathway of purines degradation in plants: 2, 2
- superpathway of (Kdo)2-lipid A biosynthesis: 2, 2
- Phosphonate and phosphinate metabolism: 2, 2
- 2-deoxy-D-glucose 6-phosphate degradation: 2, 2
- pyruvate fermentation to opines: 2, 2
- citrate lyase activation: 2, 2
- Clavulanic acid biosynthesis: 2, 3
- succinoglycan biosynthesis: 2, 4
- Indole alkaloid biosynthesis: 2, 2
- Chloroalkane and chloroalkene degradation: 2, 3
- rubber biosynthesis: 2, 2
- superpathway of phospholipid biosynthesis II (plants): 2, 4
- ATP biosynthesis: 2, 11
- Caprolactam degradation: 2, 2
- lactose degradation II: 2, 16
- Carotenoid biosynthesis: 2, 1
- aerobic respiration I (cytochrome c): 2, 3
- Glycerolipid metabolism: 2, 4
- L-lysine biosynthesis V: 2, 2
- Sesquiterpenoid and triterpenoid biosynthesis: 2, 2
- Carbon fixation pathways in prokaryotes: 2, 3
- sedoheptulose bisphosphate bypass: 2, 6
- 2'-deoxymugineic acid phytosiderophore biosynthesis: 2, 4
- L-leucine degradation I: 2, 0
- enterobacterial common antigen biosynthesis: 2, 1
- poly(ribitol phosphate) wall teichoic acid biosynthesis I (B. subtilis): 2, 0
- superpathway of branched chain amino acid biosynthesis: 2, 0
- Lipid A-core biosynthesis (E. coli K-12): 2, 0
- Biosynthesis of siderophore group nonribosomal peptides: 1, 2
- (aminomethyl)phosphonate degradation: 1, 1
- fructan biosynthesis: 1, 1
- Polyketide sugar unit biosynthesis: 1, 1
- Biotin metabolism: 1, 1
- Penicillin and cephalosporin biosynthesis: 1, 1
- Toluene degradation: 1, 1
- ophiobolin F biosynthesis: 1, 1
- Metabolism of xenobiotics by cytochrome P450: 1, 3
- L-cysteine degradation III: 1, 1
- Monoterpenoid biosynthesis: 1, 1
- superpathway of ergosterol biosynthesis I: 1, 0
- L-methionine biosynthesis II (plants): 1, 0
- iron reduction and absorption: 1, 0
- Ethylbenzene degradation: 1, 1
- 1,3-propanediol biosynthesis (engineered): 1, 1
- Lipoic acid metabolism: 1, 1
- DDT degradation: 1, 1
- glucose and glucose-1-phosphate degradation: 1, 1
- Phenylpropanoid biosynthesis: 1, 1
- Dioxin degradation: 1, 1
- L-isoleucine degradation I: 1, 0
- superpathway of phospholipid biosynthesis I (bacteria): 1, 0
- L-lysine biosynthesis I: 1, 0
- Butirosin and neomycin biosynthesis: 1, 0
- aminopropanol phosphate biosynthesis II: 1, 0

Biomass reaction GramPositiveBiomass auto biomass: 0.00180606 Stearoyllipoteichoic acid (n=24), linked, glucose substituted + 0.0158793 Pyridoxal phosphate + DNA replication + 0.00180606 tcam + 0.0424026 GTP + 0.00858713 phosphatidylethanolamine dioctadecanoyl + 41.2914 ATP + 0.00180606 Anteisoheptadecanoyllipoteichoic acid (n=24), linked, N-acetyl-D-glucosamine + 0.186842 L-Threonine + 0.00180606 Stearoyllipoteichoic acid (n=24), linked, N-acetyl-D-glucosamine + 0.267561 L-Alanine + 0.00858713 Phosphatidylglycerol dioctadecanoyl + 0.00180606 glycerol teichoic acid (n=45), linked, glucose substituted + 0.00180606 Isoheptadecanoyllipoteichoic acid (n=24), linked, D-alanine substituted + 0.270429 L-Isoleucine + 0.00180606 glycerol teichoic acid (n=45), linked, D-ala substituted + 0.0282247 UTP + RNA transcription + 0.00180606 Isoheptadecanoyllipoteichoic acid (n=24), linked, N-acetyl-D-glucosamine + 0.00793966 Sulfate + 0.00793966 Mg + 0.00793966 ACP + 0.00180606 glycerol teichoic acid (n=45), linked, unsubstituted + 0.00180606 Anteisoheptadecanoyllipoteichoic acid (n=24), linked, unsubstituted + 0.00793966 10-Formyltetrahydrofolate + 0.34746 L-Leucine + 0.00793966 Cl- + 0.307716 L-Valine + 0.0134367 dCTP + 0.0134367 dGTP + 0.00793966 NAD + 0.00793966 Calomide + 0.0134367 dATP + 0.00793966 NADP + Protein biosynthesis + 0.148326 L-Asparagine + 0.00858713 Diisoheptadecanoylphosphatidylglycerol + 0.00793966 Co2+ + 0.00180606 Isoheptadecanoyllipoteichoic acid (n=24), linked, unsubstituted + 0.00180606 Stearoyllipoteichoic acid (n=24), linked, D-alanine substituted + 0.193398 L-Arginine + 0.00858713 Dianteisoheptadecanoylphosphatidylglycerol + 0.00858713 Dianteisoheptadecanoylphosphatidylethanolamine + 0.00180606 Anteisoheptadecanoyllipoteichoic acid (n=24), linked, glucose substituted + 0.00858713 Isoheptadecanoylcardiolipin (B. subtilis) + 0.00858713 Diisoheptadecanoylphosphatidylethanolamine + 0.00793966 GSH + 0.00858713 Stearoylcardiolipin (B. subtilis) + 0.00180606 Stearoyllipoteichoic acid (n=24), linked, unsubstituted + 0.00793966 Cu2+ + 0.00858713 Anteisoheptadecanoylcardiolipin (B. subtilis) + 45.257 H+ + 0.00180606 Anteisoheptadecanoyllipoteichoic acid (n=24), linked, D-alanine substituted + 0.00180606 Isoheptadecanoyllipoteichoic acid (n=24), linked, glucose substituted + 0.00180606 Peptidoglycan polymer (n subunits) + 0.00793966 Siroheme + 0.216753 L-Serine + 0.00793966 5-Methyltetrahydrofolate + 0.148326 L-Aspartate + 0.261005 L-Glutamine + 0.00793966 CoA + 0.00793966 S-Adenosyl-L-methionine + 0.00793966 Mn2+ + 0.00793966 K+ + 0.00793966 fe3 + 0.00793966 Fe2+ => Biomass + 0.00793966 Dimethylbenzimidazole + 0.00793966 Cobinamide + 41.257 ADP + 41.2491 Phosphate + 0.00722423 Peptidoglycan polymer (n-1 subunits) + 0.00793966 apo-ACP + 0.184893 PPi + 90.708 H2O

Biomass reaction GramNegativeBiomass auto biomass: 0.010648 Isoheptadecanoylcardiolipin (B. subtilis) + 0.010648 Phosphatidylglycerol dioctadecanoyl + 0.010648 Diisoheptadecanoylphosphatidylethanolamine + 0.127801 L-Methionine + 0.00309647 Cl- + 0.00309647 Mg + 0.00309647 FAD + 0.0761465 L-Cysteine + 0.00309647 NADP + 0.010648 Anteisoheptadecanoylcardiolipin (B. subtilis) + 0.010648 Stearoylcardiolipin (B. subtilis) + DNA replication + 0.154519 L-Phenylalanine + 0.00309647 NAD + 0.0472019 L-Tryptophan + 0.00309647 Tetrahydrofolate + 0.00309647 CoA + 0.0792636 L-Histidine + 0.0908319 UTP + 0.0160207 dATP + 0.00309647 Spermidine + 0.211073 L-Threonine + Protein biosynthesis + 0.00309647 S-Adenosyl-L-methionine + 0.00309647 Pyridoxal phosphate + 0.010648 phosphatidylethanolamine dioctadecanoyl + 0.0160207 dGTP + 0.00309647 Ubiquinone-8 + 0.219088 L-Glutamine + 0.0160207 TTP + 0.375389 L-Leucine + 0.00309647 Zn2+ + 0.120677 L-Tyrosine + 0.00309647 K+ + 0.00309647 Putrescine + 0.00309647 TPP + 0.352233 L-Valine + 0.00309647 Co2+ + 0.00309647 Heme + 0.0250106 core oligosaccharide lipid A + 0.0160207 dCTP + 40.1102 ATP + RNA transcription + 0.00309647 Menaquinone 8 + 0.179456 L-Serine + 0.00309647 Ca2+ + 0.00309647 Fe2+ + 0.00309647 Siroheme + 0.0250106 Bactoprenyl diphosphate + 0.50987 Glycine + 0.246697 L-Arginine + 0.010648 Dianteisoheptadecanoylphosphatidylglycerol + 0.010648 Dianteisoheptadecanoylphosphatidylethanolamine + 0.0841036 CTP + 0.010648 Diisoheptadecanoylphosphatidylglycerol + 0.00309647 5-Methyltetrahydrofolate + 0.00309647 Riboflavin + 0.241799 L-Isoleucine + 0.200831 L-Aspartate + 0.00309647 GSH + 0.00309647 Sulfate + 0.00309647 Calomide + 0.00309647 2-Demethylmenaquinone 8 + 0.184355 L-Proline + 0.00309647 Cu2+ + 0.00309647 10-Formyltetrahydrofolate + 0.0250106 Peptidoglycan polymer (n subunits) + 0.00309647 ACP + 0.427934 L-Alanine + 0.00309647 fe3 => Biomass + 0.00309647 Cobinamide + 0.484601 PPi + 39.9969 Phosphate + 40 ADP + 0.00309647 Dimethylbenzimidazole + 0.00309647 apo-ACP + 0.0250106 Peptidoglycan polymer (n-1 subunits) + 40 H+